One subsystem of 374_genome (pavan-kumar-s/community_modelling), a genome-scale metabolic model of an organism or community that the file does not name: 4 reactions and 1 gene.

1. 3alpha-Hydroxy-5beta-cholanate:NAD+ oxidoreductase, EC 1.1.1.52
   NAD + Lithocholate <-> H+ + NADH + 3-Oxo-5beta-cholanate  (cytosol)
   Genes: NODE_2_415288_416919
   KEGG R04139; MetaNetX MNXR108682

2. 3,7,12-trioxo-5beta-cholanate dehydrogenase, EC 1.1.1.52
   NAD + Cholate <-> H+ + NADH + (5beta,7alpha,12alpha)-7,12-dihydroxy-3-oxocholan-24-oate  (cytosol)
   Genes: NODE_2_415288_416919

3. 3alpha-hydroxycholanate dehydrogenase (NAD+) utilizing DCA, EC 1.1.1.52
   NAD + Deoxycholate <-> H+ + NADH + (5beta,12alpha)-12-hydroxy-3-oxocholan-24-oate  (cytosol)
   Genes: NODE_2_415288_416919

4. 3-alpha hydroxysteroid dehydrogenase, NAD+ dependent, EC 1.1.1.52
   NAD [cytosol] + Cholate [extracellular space] <-> H+ [cytosol] + NADH [cytosol] + (5beta,7alpha,12alpha)-7,12-dihydroxy-3-oxocholan-24-oate [extracellular space]
   Genes: NODE_2_415288_416919

Subsystem: iso-bile acids biosynthesis I